filtered-Reactions.tbl (DriesClose/Validation-PaRMMoSaHN): erythritol biosynthesis II
Organism: an organism or community that the file does not name
4 reactions and 3 genes.

- NADP + Ethanol <-> H+ + NADPH + Acetaldehyde in the cytosol. Ethanol:NADP+ oxidoreductase (EC 1.1.1.2), encoded by BCPNCO_16855 or BCPNCO_16860 or BCPNCO_17335.
- NADP + Glycerol <-> H+ + NADPH + D-Glyceraldehyde in the cytosol. Glycerol:NADP+ oxidoreductase (EC 1.1.1.2), encoded by BCPNCO_16855 or BCPNCO_16860 or BCPNCO_17335.
- NADP + Tryptophol <-> H+ + NADPH + Indoleacetaldehyde in the cytosol. indole-3-ethanol:NADP+ oxidoreductase (EC 1.1.1.2), encoded by BCPNCO_16855 or BCPNCO_16860 or BCPNCO_17335.
- NADP + 6-Hydroxyhexanoate <-> H+ + NADPH + 6-Oxohexanoate in the cytosol. 6-Hydroxyhexanoate:NADP+ oxidoreductase (EC 1.1.1.2), encoded by BCPNCO_16855 or BCPNCO_16860 or BCPNCO_17335.

Genes: BCPNCO_16855, BCPNCO_16860, BCPNCO_17335